Metabolic pathways - Congregibacter variabilis (part 5 of 7)
KEGG pathway cvb01100
Organism: Congregibacter variabilis (Prokaryotes > Bacteria > other Gammaproteobacteria > Congregibacter)
Genes are placed on KEGG's reference pathway by orthology. The organism may not use every step.

Further reactions:
* Anthraniloyl-CoA <=> 2-Methylquinolin-4-ol. Anthraniloyl-CoA + 2 Malonyl-CoA <=> 2-Methylquinolin-4-ol + 3 CO2 + 3 CoA (R12049, EC 2.3.1.-). Catalysed by acyl carrier protein: acpP (R0135_03105).
* Indoleglycerol phosphate <=> Indole. Indoleglycerol phosphate <=> Indole + D-Glyceraldehyde 3-phosphate (R02340, EC 4.2.1.20). Catalysed by tryptophan synthase alpha chain: trpA; tryptophan synthase beta chain: trpB.
* Acetate <=> Acetyl-CoA. ATP + Acetate + CoA <=> AMP + Diphosphate + Acetyl-CoA (R00235, EC 6.2.1.1). Catalysed by acetyl-CoA synthetase: acs (R0135_08655).
* L-Gulonate <=> L-Gulono-1,4-lactone. L-Gulono-1,4-lactone + H2O <=> L-Gulonate (R02933, EC 3.1.1.17). Catalysed by gluconolactonase: R0135_00225.
* 5,10-Methylenetetrahydrofolate <=> 5-Methyltetrahydrofolate. 5-Methyltetrahydrofolate + NAD+ <=> 5,10-Methylenetetrahydrofolate + NADH + H+ (R07168, EC 1.5.1.54). Catalysed by methylenetetrahydrofolate reductase (NADH): metF (R0135_11325).
* 2-Dehydro-3-deoxy-D-gluconate <=> 2-Dehydro-3-deoxy-6-phospho-D-gluconate. ATP + 2-Dehydro-3-deoxy-D-gluconate <=> ADP + 2-Dehydro-3-deoxy-6-phospho-D-gluconate (R01541, EC 2.7.1.45). Catalysed by 2-dehydro-3-deoxygluconokinase: R0135_10595.
* Thiamin monophosphate <=> Thiamine. Thiamin monophosphate + H2O <=> Thiamine + Orthophosphate (R02135, EC 3.1.3.1, 3.1.3.100). Catalysed by alkaline phosphatase: R0135_10725; ribosome biogenesis GTPase / thiamine phosphate phosphatase: rsgA (R0135_14930).
* UDP-N-acetyl-alpha-D-glucosamine <=> UDP-2-acetamido-4-dehydro-2,6-dideoxyglucose. UDP-N-acetyl-alpha-D-glucosamine <=> UDP-2-acetamido-4-dehydro-2,6-dideoxyglucose + H2O (R10266, EC 4.2.1.135). Catalysed by UDP-N-acetylglucosamine 4,6-dehydratase: R0135_06745.
* 2-trans,6-trans-Farnesal <=> Farnesoic acid. 2-trans,6-trans-Farnesal + NAD+ + H2O <=> Farnesoic acid + NADH + H+ (R08146, EC 1.2.1.3). Catalysed by aldehyde dehydrogenase (NAD+): R0135_01945.
* 3-Ureidopropionate <=> beta-Alanine. 3-Ureidopropionate + H2O <=> beta-Alanine + CO2 + Ammonia (R00905, EC 3.5.1.6). Catalysed by beta-ureidopropionase / N-carbamoyl-L-amino-acid hydrolase: R0135_06435, R0135_13385.
* (R)-3-Ureidoisobutyrate <=> (R)-3-Amino-2-methylpropanoate. (R)-3-Ureidoisobutyrate + H2O <=> (R)-3-Amino-2-methylpropanoate + CO2 + Ammonia (R04666, EC 3.5.1.6). Catalysed by beta-ureidopropionase / N-carbamoyl-L-amino-acid hydrolase: R0135_06435, R0135_13385.
* Dethiobiotin <=> Biotin. Dethiobiotin + Sulfur donor + 2 S-Adenosyl-L-methionine + 2 e- + 2 H+ <=> Biotin + 2 L-Methionine + 2 5'-Deoxyadenosine (R01078, EC 2.8.1.6). Catalysed by biotin synthase: bioB (R0135_12785).
* L-Threonine <=> 2-Oxobutanoate. L-Threonine <=> 2-Oxobutanoate + Ammonia (R00996, EC 4.3.1.19). Catalysed by threonine dehydratase: R0135_05125, R0135_05545, ilvA (R0135_11230).
* L-Tryptophan <=> 7-Chloro-L-tryptophan. L-Tryptophan + FADH2 + Cl- + Oxygen + H+ <=> 7-Chloro-L-tryptophan + FAD + 2 H2O (R09570, EC 1.14.19.9). Catalysed by tryptophan 7-halogenase: R0135_05740, R0135_05755.
* 7,8-Dihydroneopterin 3'-triphosphate <=> 6-Pyruvoyltetrahydropterin. 7,8-Dihydroneopterin 3'-triphosphate <=> 6-Pyruvoyltetrahydropterin + Triphosphate (R04286, EC 4.2.3.12). Catalysed by 6-pyruvoyltetrahydropterin/6-carboxytetrahydropterin synthase: queD, R0135_17465.
* Ammonia <=> L-Glutamine. ATP + L-Glutamate + Ammonia <=> ADP + Orthophosphate + L-Glutamine (R00253, EC 6.3.1.2). Catalysed by glutamine synthetase: R0135_08950, R0135_09260, R0135_10760, glnA (R0135_12435), R0135_12885.
* (2R)-3-Sulfolactate <=> 3-Sulfopyruvate. (2R)-3-Sulfolactate + NAD+ <=> 3-Sulfopyruvate + NADH + H+ (R07136, EC 1.1.1.37). Catalysed by malate dehydrogenase: R0135_02115.
* Sedoheptulose 7-phosphate <=> D-glycero-beta-D-manno-Heptose 7-phosphate (R05645, EC 5.3.1.28). Catalysed by D-sedoheptulose 7-phosphate isomerase: R0135_07285.
* O-Phospho-L-homoserine <=> L-Threonine. O-Phospho-L-homoserine + H2O <=> L-Threonine + Orthophosphate (R01466, EC 4.2.3.1). Catalysed by threonine synthase: thrC (R0135_00780).
* L-Serine <=> Pyruvate. L-Serine <=> Pyruvate + Ammonia (R00220, EC 4.3.1.17, 4.3.1.19). Catalysed by L-serine dehydratase: R0135_05120; threonine dehydratase: R0135_05125, R0135_05545, ilvA.
* 3-Aminopropanal <=> beta-Alanine. 3-Aminopropanal + NAD+ + H2O <=> beta-Alanine + NADH + H+ (R00904, EC 1.2.1.3). Catalysed by aldehyde dehydrogenase (NAD+): R0135_01945.
* L-Histidine <=> Hercynine. L-Histidine + 3 S-Adenosyl-L-methionine + H+ <=> Hercynine + 3 S-Adenosyl-L-homocysteine (R01169, EC 2.1.1.44). Catalysed by L-histidine Nalpha-methyltransferase: egtD (R0135_13305).
* Decaprenol phosphate + UDP-N-acetyl-D-glucosamine <=> GlcNAc-pyrophosphoryldecaprenol. UDP-N-acetyl-D-glucosamine + Decaprenol phosphate <=> UMP + GlcNAc-pyrophosphoryldecaprenol (R12075, EC 2.7.8.35). Catalysed by UDP-GlcNAc:undecaprenyl-phosphate/decaprenyl-phosphate GlcNAc-1-phosphate transferase: R0135_03755.
* gamma-Carotene <=> 1'-Hydroxy-gamma-carotene. gamma-Carotene + H2O <=> 1'-Hydroxy-gamma-carotene (R07516, EC 4.2.1.131). Catalysed by carotenoid 1,2-hydratase: R0135_17170.
* 1'-Hydroxy-1',2'-dihydro-beta,psi-caroten-4'-one <=> Thiothece-474. 1'-Hydroxy-1',2'-dihydro-beta,psi-caroten-4'-one + S-Adenosyl-L-methionine <=> Thiothece-474 + S-Adenosyl-L-homocysteine (R12753, EC 2.1.1.210). Catalysed by demethylspheroidene O-methyltransferase: R0135_17180.
* 1D-myo-Inositol 3-phosphate <=> myo-Inositol. 1D-myo-Inositol 3-phosphate + H2O <=> myo-Inositol + Orthophosphate (R01187, EC 3.1.3.25). Catalysed by myo-inositol-1(or 4)-monophosphatase: R0135_00950, R0135_02860.
* gamma-L-Glutamylputrescine <=> gamma-Glutamyl-gamma-aminobutyraldehyde. gamma-L-Glutamylputrescine + H2O + Oxygen <=> gamma-Glutamyl-gamma-aminobutyraldehyde + Ammonia + Hydrogen peroxide (R07415, EC 1.4.3.-). Catalysed by gamma-glutamylputrescine oxidase: R0135_08955, R0135_12880.
* sn-Glycerol 3-phosphate <=> 1-Acyl-sn-glycerol 3-phosphate. sn-Glycerol 3-phosphate + Acyl-CoA <=> 1-Acyl-sn-glycerol 3-phosphate + CoA (R00851, EC 2.3.1.15). Catalysed by glycerol-3-phosphate O-acyltransferase: R0135_10175.
* 1-Acyl-sn-glycerol 3-phosphate <=> Phosphatidate. Phosphatidate + CoA <=> 1-Acyl-sn-glycerol 3-phosphate + Acyl-CoA (R02241, EC 2.3.1.51). Catalysed by 1-acyl-sn-glycerol-3-phosphate acyltransferase: R0135_03990.
* 1,2-Diacyl-sn-glycerol <=> Triacylglycerol. Triacylglycerol + CoA <=> 1,2-Diacyl-sn-glycerol + Acyl-CoA (R02251, EC 2.3.1.20). Catalysed by wax synthase / diacylglycerol O-acyltransferase: R0135_02035, R0135_10170, R0135_14310.
* 2,5-Dioxopentanoate <=> 2-Oxoglutarate. 2,5-Dioxopentanoate + NADP+ + H2O <=> 2-Oxoglutarate + NADPH + H+ (R00264, EC 1.2.1.3). Catalysed by aldehyde dehydrogenase (NAD+): R0135_01945.
* (S)-1-Pyrroline-5-carboxylate <=> L-Proline. L-Proline + NAD+ <=> (S)-1-Pyrroline-5-carboxylate + NADH + H+ (R01248, EC 1.5.1.2). Catalysed by pyrroline-5-carboxylate reductase: proC, R0135_13665.
* N(alpha)-Acetyl-L-2,4-diaminobutyrate <=> L-2,4-Diaminobutanoate. N(alpha)-Acetyl-L-2,4-diaminobutyrate + H2O <=> L-2,4-Diaminobutanoate + Acetate (R09801, EC 3.5.1.125). Catalysed by N2-acetyl-L-2,4-diaminobutanoate deacetylase: R0135_06565.
* Sedoheptulose 7-phosphate <=> D-glycero-alpha-D-manno-Heptose 7-phosphate (R09769, EC 5.3.1.28). Catalysed by D-sedoheptulose 7-phosphate isomerase: R0135_07285.
* Chorismate <=> Prephenate (R01715, EC 5.4.99.5). Catalysed by chorismate mutase / prephenate dehydratase: pheA (R0135_06805).
* Prephenate <=> Phenylpyruvate. Prephenate <=> Phenylpyruvate + H2O + CO2 (R01373, EC 4.2.1.51). Catalysed by chorismate mutase / prephenate dehydratase: pheA.
* Phenylpyruvate <=> L-Phenylalanine. L-Phenylalanine + 2-Oxoglutarate <=> Phenylpyruvate + L-Glutamate (R00694, EC 2.6.1.1, 2.6.1.9). Catalysed by aspartate aminotransferase: R0135_08335; histidinol-phosphate aminotransferase: hisC, R0135_03320.
* 1-Acylglycerol <=> Glycerol. 1-Acylglycerol + H2O <=> Glycerol + Fatty acid (R01351, EC 3.1.1.23). Catalysed by acylglycerol lipase: R0135_12095.
* L-Arogenate <=> L-Phenylalanine. L-Arogenate <=> L-Phenylalanine + H2O + CO2 (R00691, EC 4.2.1.51). Catalysed by chorismate mutase / prephenate dehydratase: pheA.
* D-Glucose 1-phosphate <=> D-Glucose 6-phosphate (R08639, EC 5.4.2.2). Catalysed by phosphomannomutase / phosphoglucomutase: R0135_11475.
* Hexadecanoic acid <=> Palmitoyl-CoA. ATP + Hexadecanoic acid + CoA <=> AMP + Palmitoyl-CoA + Diphosphate (R01280, EC 6.2.1.3). Catalysed by long-chain-fatty-acid---CoA ligase: R0135_05490, R0135_05640.
* D-Ribose 5-phosphate <=> 5-Phospho-alpha-D-ribose 1-diphosphate. ATP + D-Ribose 5-phosphate <=> AMP + 5-Phospho-alpha-D-ribose 1-diphosphate (R01049, EC 2.7.6.1). Catalysed by ribose-phosphate pyrophosphokinase: R0135_00910, R0135_07555.
* Thiosulfate <=> Sulfate. Thiosulfate + 5 H2O + 8 Ferricytochrome c <=> 2 Sulfate + 8 Ferrocytochrome c + 10 H+ (R10151). Catalysed by L-cysteine S-thiosulfotransferase: soxA (R0135_12975); L-cysteine S-thiosulfotransferase: soxX (R0135_12960); S-sulfosulfanyl-L-cysteine sulfohydrolase: soxB (R0135_12985); sulfane dehydrogenase subunit SoxC: soxC (R0135_12950); sulfur-oxidizing protein SoxY: soxY (R0135_12965); sulfur-oxidizing protein SoxZ: soxZ (R0135_12970); S-disulfanyl-L-cysteine oxidoreductase SoxD: R0135_12955.
* 2-Oxoadipate <=> Glutaryl-CoA. 2-Oxoadipate + CoA + NAD+ <=> Glutaryl-CoA + CO2 + NADH + H+ (R01933, EC 1.2.1.-). Catalysed by dihydrolipoyl dehydrogenase: lpdA; 2-oxoglutarate dehydrogenase E2 component (dihydrolipoamide succinyltransferase): odhB.
* Malonyl-[acyl-carrier protein] + Hexadecanoyl-[acp] <=> 3-Oxostearoyl-[acp]. Hexadecanoyl-[acp] + Malonyl-[acyl-carrier protein] <=> 3-Oxostearoyl-[acp] + Acyl-carrier protein + CO2 (R07762, EC 2.3.1.179, 2.3.1.41). Catalysed by 3-oxoacyl-[acyl-carrier-protein] synthase I: fabB; 3-oxoacyl-[acyl-carrier-protein] synthase II: fabF.
* 3-Oxostearoyl-[acp] <=> (3R)-3-Hydroxyoctadecanoyl-[acyl-carrier protein]. 3-Oxostearoyl-[acp] + NADPH + H+ <=> (3R)-3-Hydroxyoctadecanoyl-[acyl-carrier protein] + NADP+ (R07763, EC 1.1.1.100). Catalysed by 3-oxoacyl-[acyl-carrier protein] reductase: fabG, R0135_04290, R0135_08120, R0135_10580.
* (3R)-3-Hydroxyoctadecanoyl-[acyl-carrier protein] <=> (2E)-Octadecenoyl-[acp]. (3R)-3-Hydroxyoctadecanoyl-[acyl-carrier protein] <=> (2E)-Octadecenoyl-[acp] + H2O (R07764, EC 2.3.1.-, 4.2.1.-). Catalysed by 3-hydroxyacyl-[acyl-carrier-protein] dehydratase: fabZ.
* (2E)-Octadecenoyl-[acp] <=> Octadecanoyl-[acyl-carrier protein]. (2E)-Octadecenoyl-[acp] + NADH + H+ <=> Octadecanoyl-[acyl-carrier protein] + NAD+ (R07765, EC 1.3.1.9). Catalysed by enoyl-[acyl-carrier protein] reductase II: R0135_05290.
* Retinol <=> Retinal. Retinol + NAD+ <=> Retinal + NADH + H+ (R02124, EC 1.1.1.1). Catalysed by S-(hydroxymethyl)glutathione dehydrogenase / alcohol dehydrogenase: R0135_00320.
* CoA <=> Acyl-carrier protein. CoA + Apo-[acyl-carrier protein] <=> Adenosine 3',5'-bisphosphate + Acyl-carrier protein (R01625, EC 2.7.8.7). Catalysed by holo-[acyl-carrier protein] synthase: acpS (R0135_01830).
* Acyl-carrier protein <=> Pantetheine 4'-phosphate. Acyl-carrier protein + H2O <=> Pantetheine 4'-phosphate + Apo-[acyl-carrier protein] (R01623, EC 3.1.4.14). Catalysed by acyl carrier protein phosphodiesterase: R0135_16365.
* Pantetheine 4'-phosphate <=> Dephospho-CoA. Dephospho-CoA + H2O <=> Pantetheine 4'-phosphate + AMP (R03036, EC 3.6.1.9). Catalysed by nucleoside triphosphate diphosphatase: mazG (R0135_01845).
* Acetoacetyl-CoA <=> Acetoacetate. Succinyl-CoA + Acetoacetate <=> Succinate + Acetoacetyl-CoA (R00410, EC 2.8.3.5). Catalysed by 3-oxoacid CoA-transferase subunit A: R0135_08320; 3-oxoacid CoA-transferase subunit B: R0135_08315.
* Acetoacetyl-CoA <=> (S)-3-Hydroxybutanoyl-CoA. (S)-3-Hydroxybutanoyl-CoA + NADP+ <=> Acetoacetyl-CoA + NADPH + H+ (R01976, EC 1.1.1.157). Catalysed by 3-hydroxybutyryl-CoA dehydrogenase: R0135_09105.
* (S)-3-Hydroxybutanoyl-CoA <=> (R)-3-Hydroxybutanoyl-CoA (R03276, EC 5.1.2.3). Catalysed by 3-hydroxyacyl-CoA dehydrogenase / enoyl-CoA hydratase / 3-hydroxybutyryl-CoA epimerase: R0135_00335; 3-hydroxyacyl-CoA dehydrogenase / enoyl-CoA hydratase / 3-hydroxybutyryl-CoA epimerase / enoyl-CoA isomerase: fadB.
* Crotonoyl-CoA <=> Butanoyl-CoA. Butanoyl-CoA + NAD+ <=> Crotonoyl-CoA + NADH + H+ (R01171, EC 1.3.1.44). Catalysed by enoyl-[acyl-carrier protein] reductase / trans-2-enoyl-CoA reductase (NAD+): R0135_16780.
* 3-Oxopropanoate <=> beta-Alanine. L-Alanine + 3-Oxopropanoate <=> Pyruvate + beta-Alanine (R00907, EC 2.6.1.18). Catalysed by beta-alanine--pyruvate transaminase: R0135_08990.
* Methylmalonate <=> (R)-Methylmalonyl-CoA. Methylmalonate + CoA + ATP <=> (R)-Methylmalonyl-CoA + AMP + Diphosphate (R03383, EC 6.2.1.-). Catalysed by malonyl-CoA/methylmalonyl-CoA synthetase: R0135_04855.
* Propanoyl-CoA <=> 2-Methylacetoacetyl-CoA. Propanoyl-CoA + Acetyl-CoA <=> CoA + 2-Methylacetoacetyl-CoA (R00927, EC 2.3.1.16). Catalysed by acetyl-CoA acyltransferase: R0135_08785, fadA.
* 2-Chloro-3-oxoadipate <=> 2,5-Dichloro-4-oxohex-2-enedioate. 2,5-Dichloro-4-oxohex-2-enedioate + 2 NADH + 2 H+ <=> 2-Chloro-3-oxoadipate + Hydrochloric acid + 2 NAD+ (R06848, EC 1.3.1.32). Catalysed by maleylacetate reductase: R0135_16415.
* L-Glutamate <=> L-Glutamine. L-Glutamine + H2O <=> L-Glutamate + Ammonia (R00256, EC 6.3.5.5). Catalysed by carbamoyl-phosphate synthase large subunit: R0135_04545, carB; carbamoyl-phosphate synthase small subunit: carA.
* 2-Oxoglutaramate <=> 2-Oxoglutarate. 2-Oxoglutaramate + H2O <=> 2-Oxoglutarate + Ammonia (R00269, EC 3.5.1.3). Catalysed by omega-amidase: R0135_05010.
* 2-Oxoglutarate <=> L-Glutamate. 2 L-Glutamate + NADP+ <=> L-Glutamine + 2-Oxoglutarate + NADPH + H+ (R00114, EC 1.4.1.13). Catalysed by glutamate synthase (NADPH) large chain: gltB; glutamate synthase (NADPH) small chain: R0135_12735.
* L-Glutamate <=> (S)-1-Pyrroline-5-carboxylate. (S)-1-Pyrroline-5-carboxylate + NAD+ + 2 H2O <=> L-Glutamate + NADH + H+ (R00707, EC 1.2.1.88). Catalysed by RHH-type transcriptional regulator, proline utilization regulon repressor / proline dehydrogenase / delta 1-pyrroline-5-carboxylate dehydrogenase: putA.
* 2-Oxoglutarate <=> L-Glutamate. L-Glutamate + NAD+ + H2O <=> 2-Oxoglutarate + Ammonia + NADH + H+ (R00243, EC 1.4.1.2). Catalysed by glutamate dehydrogenase: R0135_04195.
* (4R)-4-Hydroxy-2-oxoglutarate <=> L-erythro-4-Hydroxyglutamate. L-erythro-4-Hydroxyglutamate + 2-Oxoglutarate <=> (4R)-4-Hydroxy-2-oxoglutarate + L-Glutamate (R05052, EC 2.6.1.1). Catalysed by aspartate aminotransferase: R0135_08335.
* L-erythro-4-Hydroxyglutamate <=> L-1-Pyrroline-3-hydroxy-5-carboxylate. L-1-Pyrroline-3-hydroxy-5-carboxylate + NAD+ + 2 H2O <=> L-erythro-4-Hydroxyglutamate + NADH + H+ (R04444, EC 1.2.1.88). Catalysed by RHH-type transcriptional regulator, proline utilization regulon repressor / proline dehydrogenase / delta 1-pyrroline-5-carboxylate dehydrogenase: putA.
* L-erythro-4-Hydroxyglutamate <=> L-1-Pyrroline-3-hydroxy-5-carboxylate. L-1-Pyrroline-3-hydroxy-5-carboxylate + NADP+ + 2 H2O <=> L-erythro-4-Hydroxyglutamate + NADPH + H+ (R04445, EC 1.2.1.88). Catalysed by RHH-type transcriptional regulator, proline utilization regulon repressor / proline dehydrogenase / delta 1-pyrroline-5-carboxylate dehydrogenase: putA.
* L-erythro-4-Hydroxyglutamate <=> L-4-Hydroxyglutamate semialdehyde. L-erythro-4-Hydroxyglutamate + NADH + H+ <=> L-4-Hydroxyglutamate semialdehyde + NAD+ + H2O (R05051, EC 1.2.1.88). Catalysed by RHH-type transcriptional regulator, proline utilization regulon repressor / proline dehydrogenase / delta 1-pyrroline-5-carboxylate dehydrogenase: putA.
* (4R)-4-Hydroxy-2-oxoglutarate <=> L-erythro-4-Hydroxyglutamate. D-Aspartate + (4R)-4-Hydroxy-2-oxoglutarate <=> Oxaloacetate + L-erythro-4-Hydroxyglutamate (R05053, EC 2.6.1.21). Catalysed by D-alanine transaminase: R0135_01490.
* L-Serine + Glyoxylate <=> Glycine + Hydroxypyruvate. L-Serine + Pyruvate <=> Hydroxypyruvate + L-Alanine (R00585, EC 2.6.1.51). Catalysed by alanine-glyoxylate transaminase / serine-glyoxylate transaminase / serine-pyruvate transaminase: R0135_03940.
* Glycine <=> L-2-Amino-3-oxobutanoic acid. Acetyl-CoA + Glycine <=> CoA + L-2-Amino-3-oxobutanoic acid (R00371, EC 2.3.1.29). Catalysed by glycine C-acetyltransferase: R0135_05610.
* Glycine <=> L-Threonine. L-Threonine <=> Glycine + Acetaldehyde (R00751, EC 4.1.2.48). Catalysed by threonine aldolase: ltaE (R0135_06685).
* L-Threonine <=> L-2-Amino-3-oxobutanoic acid. L-Threonine + NAD+ <=> L-2-Amino-3-oxobutanoic acid + NADH + H+ (R01465, EC 1.1.1.103). Catalysed by threonine 3-dehydrogenase: tdh (R0135_05605).
* alpha-Aminopropiononitrile <=> Alanine. alpha-Aminopropiononitrile + 2 H2O <=> Alanine + Ammonia (R03542, EC 3.5.5.1). Catalysed by nitrilase: R0135_04505.
* gamma-Amino-gamma-cyanobutanoate <=> Glutamate. gamma-Amino-gamma-cyanobutanoate + 2 H2O <=> Glutamate + Ammonia (R01887, EC 3.5.5.1). Catalysed by nitrilase: R0135_04505.
* L-Aspartate <=> D-Aspartate (R00491, EC 5.1.1.13). Catalysed by aspartate racemase: R0135_04080.
* Acetate <=> Acetyl adenylate. ATP + Acetate <=> Diphosphate + Acetyl adenylate (R00316, EC 6.2.1.1). Catalysed by acetyl-CoA synthetase: acs.
* Acetyl adenylate <=> Acetyl-CoA. Acetyl adenylate + CoA <=> AMP + Acetyl-CoA (R00236, EC 6.2.1.1). Catalysed by acetyl-CoA synthetase: acs.
* Acetaldehyde <=> Acetate. Acetaldehyde + NAD+ + H2O <=> Acetate + NADH + H+ (R00710, EC 1.2.1.3). Catalysed by aldehyde dehydrogenase (NAD+): R0135_01945.
* Pyruvate <=> L-Cysteine. L-Cysteine + H2O <=> Hydrogen sulfide + Pyruvate + Ammonia (R00782, EC 4.4.1.13). Catalysed by cysteine-S-conjugate beta-lyase: metC.
* L-Cystine <=> Thiocysteine. L-Cystine + H2O <=> Pyruvate + Ammonia + Thiocysteine (R02408, EC 4.4.1.13). Catalysed by cysteine-S-conjugate beta-lyase: metC.
* L-Cysteate <=> 3-Sulfopyruvate. L-Cysteate + 2-Oxoglutarate <=> 3-Sulfopyruvate + L-Glutamate (R02433, EC 2.6.1.1). Catalysed by aspartate aminotransferase: R0135_08335.
* L-Cysteate <=> Pyruvate. L-Cysteate + H2O <=> Pyruvate + HSO3- + Ammonia (R07634, EC 4.4.1.25). Catalysed by L-cysteate sulfo-lyase: R0135_04075.
* Pyruvate <=> D-Alanine. D-Alanine + 2-Oxoglutarate <=> Pyruvate + D-Glutamate (R01148, EC 2.6.1.21). Catalysed by D-alanine transaminase: R0135_01490.
* D-Alanine <=> D-Alanyl-D-alanine. ATP + 2 D-Alanine <=> ADP + Orthophosphate + D-Alanyl-D-alanine (R01150, EC 6.3.2.4). Catalysed by D-alanine-D-alanine ligase: R0135_07205.
* Pyruvate <=> D-Alanine. D-Amino acid + Pyruvate <=> 2-Oxo acid + D-Alanine (R01344, EC 2.6.1.21). Catalysed by D-alanine transaminase: R0135_01490.
* Pyruvate <=> Mercaptopyruvate. Mercaptopyruvate + Thioredoxin <=> Hydrogen sulfide + Pyruvate + Thioredoxin disulfide (R03105, EC 2.8.1.2). Catalysed by thiosulfate/3-mercaptopyruvate sulfurtransferase: R0135_06890.
* 3-Sulfinylpyruvate <=> 3-Sulfino-L-alanine. 3-Sulfino-L-alanine + 2-Oxoglutarate <=> 3-Sulfinylpyruvate + L-Glutamate (R02619, EC 2.6.1.1). Catalysed by aspartate aminotransferase: R0135_08335.
* L-Cysteine + [Enzyme]-cysteine <=> [Enzyme]-S-sulfanylcysteine. [Enzyme]-cysteine + L-Cysteine <=> [Enzyme]-S-sulfanylcysteine + L-Alanine (R07460, EC 2.8.1.7). Catalysed by cysteine desulfurase: R0135_00960.
* Mercaptopyruvate <=> L-Cysteine. L-Cysteine + 2-Oxoglutarate <=> Mercaptopyruvate + Glutamate (R00896, EC 2.6.1.1). Catalysed by aspartate aminotransferase: R0135_08335.
* Phosphoenolpyruvate <=> Pyruvate. Nucleoside triphosphate + Pyruvate <=> NDP + Phosphoenolpyruvate (R02320, EC 2.7.1.40). Catalysed by pyruvate kinase: pyk.
* Oxaloacetate <=> L-Aspartate. L-Aspartate + H2O + Oxygen <=> Oxaloacetate + Ammonia + Hydrogen peroxide (R00357, EC 1.4.3.16). Catalysed by L-aspartate oxidase: nadB.
* Oxaloacetate <=> Pyruvate. Oxaloacetate + 2 Sodium cation <=> Pyruvate + CO2 + 2 Sodium cation (R12212, EC 7.2.4.2). Catalysed by oxaloacetate decarboxylase (Na+ extruding) subunit alpha: oadA (R0135_05420); oxaloacetate decarboxylase (Na+ extruding) subunit gamma: R0135_05425; carboxybiotin decarboxylase: R0135_05415.
* Glyoxylate <=> Glycolate. Glycolate + NAD+ <=> Glyoxylate + NADH + H+ (R00717, EC 1.1.1.26). Catalysed by glyoxylate reductase: R0135_08190, R0135_10975.
* 2-Oxoglutarate <=> Succinyl-CoA. 2-Oxoglutarate + CoA + NAD+ <=> Succinyl-CoA + CO2 + NADH + H+ (R08549, EC 1.2.1.105). Catalysed by 2-oxoglutarate dehydrogenase E1 component: R0135_02260; dihydrolipoyl dehydrogenase: lpdA; 2-oxoglutarate dehydrogenase E2 component (dihydrolipoamide succinyltransferase): odhB.
* 5'-Methylthioadenosine <=> 5'-S-Methyl-5'-thioinosine. 5'-Methylthioadenosine + H2O <=> 5'-S-Methyl-5'-thioinosine + Ammonia (R09660, EC 3.5.4.31). Catalysed by 5-methylthioadenosine/S-adenosylhomocysteine deaminase: R0135_06820, R0135_13180.
* 5'-S-Methyl-5'-thioinosine <=> S-Methyl-5-thio-D-ribose 1-phosphate. 5'-S-Methyl-5'-thioinosine + Orthophosphate <=> Hypoxanthine + S-Methyl-5-thio-D-ribose 1-phosphate (R09668, EC 2.4.2.44). Catalysed by 5'-methylthioinosine phosphorylase: R0135_03505.
* Succinate semialdehyde <=> 2,4-Dihydroxyhept-2-enedioate. Succinate semialdehyde + Pyruvate <=> 2,4-Dihydroxyhept-2-enedioate (R01647, EC 4.1.2.52). Catalysed by 4-hydroxy-2-oxoheptanedioate aldolase: R0135_05945, R0135_08210.
* 2-Methylpropanoyl-CoA <=> 2-Methylprop-2-enoyl-CoA. 2-Methylpropanoyl-CoA + Acceptor <=> 2-Methylprop-2-enoyl-CoA + Reduced acceptor (R02661, EC 1.3.8.7). Catalysed by acyl-CoA dehydrogenase: R0135_05070, R0135_08090, R0135_08800, R0135_16005.
* 2-Methylprop-2-enoyl-CoA <=> (S)-3-Hydroxyisobutyryl-CoA. 2-Methylprop-2-enoyl-CoA + H2O <=> (S)-3-Hydroxyisobutyryl-CoA (R04224, EC 4.2.1.17). Catalysed by 3-hydroxyacyl-CoA dehydrogenase / enoyl-CoA hydratase / 3-hydroxybutyryl-CoA epimerase: R0135_00335; 3-hydroxyacyl-CoA dehydrogenase / enoyl-CoA hydratase / 3-hydroxybutyryl-CoA epimerase / enoyl-CoA isomerase: fadB.
* (S)-3-Hydroxyisobutyrate <=> (S)-Methylmalonate semialdehyde. (S)-3-Hydroxyisobutyrate + NAD+ <=> (S)-Methylmalonate semialdehyde + NADH + H+ (R05066, EC 1.1.1.31). Catalysed by 3-hydroxyisobutyrate dehydrogenase: mmsB (R0135_10935).
* (S)-Methylmalonate semialdehyde <=> Propanoyl-CoA. (S)-Methylmalonate semialdehyde + CoA + NAD+ <=> Propanoyl-CoA + CO2 + NADH + H+ (R00935, EC 1.2.1.27). Catalysed by malonate-semialdehyde dehydrogenase (acetylating) / methylmalonate-semialdehyde dehydrogenase: R0135_10955.
* (S)-Methylmalonate semialdehyde <=> Methylmalonate. (S)-Methylmalonate semialdehyde + NAD+ + H2O <=> Methylmalonate + NADH + H+ (R03869, EC 1.2.1.3). Catalysed by aldehyde dehydrogenase (NAD+): R0135_01945.
* (S)-Methylmalonate semialdehyde <=> L-3-Aminoisobutanoate. L-Alanine + (S)-Methylmalonate semialdehyde <=> Pyruvate + L-3-Aminoisobutanoate (R04187, EC 2.6.1.18). Catalysed by beta-alanine--pyruvate transaminase: R0135_08990.
* (9Z,12Z,15Z)-Octadecatrienoic acid <=> Phosphatidylcholine. Phosphatidylcholine + H2O <=> 1-Acyl-sn-glycero-3-phosphocholine + (9Z,12Z,15Z)-Octadecatrienoic acid (R07859, EC 3.1.1.4). Catalysed by phospholipase A1/A2: R0135_06670.
* (9Z,12Z,15Z)-Octadecatrienoic acid <=> Phosphatidylcholine. Phosphatidylcholine + H2O <=> 2-Acyl-sn-glycero-3-phosphocholine + (9Z,12Z,15Z)-Octadecatrienoic acid (R07860, EC 3.1.1.32). Catalysed by phospholipase A1/A2: R0135_06670.
* Phenylpyruvate <=> 2-Hydroxyphenylacetate. Phenylpyruvate + Oxygen <=> 2-Hydroxyphenylacetate + CO2 (R01372, EC 1.13.11.27). Catalysed by 4-hydroxyphenylpyruvate dioxygenase: hppD.
* D-Phenylalanine <=> Phenylpyruvate. D-Phenylalanine + 2-Oxoglutarate <=> Phenylpyruvate + D-Glutamate (R01582, EC 2.6.1.21). Catalysed by D-alanine transaminase: R0135_01490.
* 2-Phenylacetamide <=> Phenylacetic acid. 2-Phenylacetamide + H2O <=> Phenylacetic acid + Ammonia (R02540, EC 3.5.1.4). Catalysed by amidase: R0135_00450, R0135_01070, R0135_06570, R0135_08295, R0135_13905.
* 3-Fumarylpyruvate <=> Fumarate + Pyruvate. 3-Fumarylpyruvate + H2O <=> Fumarate + Pyruvate (R01085, EC 3.7.1.20). Catalysed by fumarylpyruvate hydrolase: R0135_03620.
* L-Phenylalanine <=> 2-Phenylacetamide. L-Phenylalanine + Oxygen <=> 2-Phenylacetamide + CO2 (R00698, EC 1.11.1.21). Catalysed by catalase-peroxidase: katG (R0135_13425).
* L-Phenylalanine <=> L-Tyrosine. Tetrahydrobiopterin + L-Phenylalanine + Oxygen <=> Dihydrobiopterin + L-Tyrosine + H2O (R01795, EC 1.14.16.1). Catalysed by phenylalanine-4-hydroxylase: R0135_15995.
* Mandelonitrile <=> Prunasin. Prunasin + H2O <=> Mandelonitrile + D-Glucose (R02558, EC 3.2.1.21). Catalysed by beta-glucosidase: bglX (R0135_05190), R0135_05195, R0135_13810.
* Prunasin <=> Amygdalin. Prunasin + D-Glucose <=> Amygdalin + H2O (R02985, EC 3.2.1.21). Catalysed by beta-glucosidase: bglX, R0135_05195, R0135_13810.
* Quercetin <=> Isoquercitrin. Isoquercitrin + H2O <=> Quercetin + beta-D-Glucose (R13065, EC 3.2.1.21). Catalysed by beta-glucosidase: bglX, R0135_05195, R0135_13810.
* 4-Coumaryl alcohol <=> p-Hydroxyphenyl lignin (R04007, EC 1.11.1.21). Catalysed by catalase-peroxidase: katG.
* Coniferyl alcohol <=> Guaiacyl lignin (R02596, EC 1.11.1.21). Catalysed by catalase-peroxidase: katG.
* Sinapyl alcohol <=> Syringyl lignin (R03919, EC 1.11.1.21). Catalysed by catalase-peroxidase: katG.
* Itaconate <=> Itaconyl-CoA. ATP + Itaconate + CoA <=> ADP + Orthophosphate + Itaconyl-CoA (R02404, EC 6.2.1.5). Catalysed by succinyl-CoA synthetase alpha subunit: sucD; succinyl-CoA synthetase beta subunit: sucC.
* D-Fructose 6-phosphate <=> D-Fructose 1,6-bisphosphate. Diphosphate + D-Fructose 6-phosphate <=> Orthophosphate + D-Fructose 1,6-bisphosphate (R00764, EC 2.7.1.90). Catalysed by ATP-dependent phosphofructokinase / diphosphate-dependent phosphofructokinase: R0135_08590.
* GTP <=> GMP. GTP + H2O <=> GMP + Diphosphate (R00426, EC 3.6.1.9). Catalysed by nucleoside triphosphate diphosphatase: mazG.
* GTP <=> Guanosine 3'-diphosphate 5'-triphosphate. ATP + GTP <=> AMP + Guanosine 3'-diphosphate 5'-triphosphate (R00429, EC 2.7.6.5). Catalysed by GTP pyrophosphokinase: relA (R0135_01840); GTP diphosphokinase / guanosine-3',5'-bis(diphosphate) 3'-diphosphatase: R0135_11525.
* Guanosine 3'-diphosphate 5'-triphosphate <=> Guanosine 3',5'-bis(diphosphate). Guanosine 3'-diphosphate 5'-triphosphate + H2O <=> Guanosine 3',5'-bis(diphosphate) + Orthophosphate (R03409, EC 3.6.1.11, 3.6.1.40). Catalysed by exopolyphosphatase / guanosine-5'-triphosphate,3'-diphosphate pyrophosphatase: R0135_01475.
* Guanosine 3',5'-bis(diphosphate) <=> GDP. Guanosine 3',5'-bis(diphosphate) + H2O <=> GDP + Diphosphate (R00336, EC 3.1.7.2). Catalysed by GTP diphosphokinase / guanosine-3',5'-bis(diphosphate) 3'-diphosphatase: R0135_11525.
* GDP <=> GTP. GTP + Pyruvate <=> GDP + Phosphoenolpyruvate (R00430, EC 2.7.1.40). Catalysed by pyruvate kinase: pyk.
* GTP <=> 3',5'-Cyclic GMP. GTP <=> 3',5'-Cyclic GMP + Diphosphate (R00434, EC 4.6.1.1). Catalysed by adenylate cyclase: R0135_00815, R0135_06550.
* Xanthosine 5'-phosphate <=> Xanthosine. Xanthosine 5'-phosphate + H2O <=> Xanthosine + Orthophosphate (R02719, EC 3.1.3.5). Catalysed by 5'-nucleotidase: R0135_02540.
* dGTP <=> dGMP. dGTP + H2O <=> dGMP + Diphosphate (R01855, EC 3.6.1.-). Catalysed by XTP/dITP diphosphohydrolase: rdgB (R0135_11395).
* Deoxyguanosine <=> dGMP. dGMP + H2O <=> Deoxyguanosine + Orthophosphate (R01968, EC 3.1.3.5). Catalysed by 5'-nucleotidase: R0135_02540.
* Dihydrofolate <=> Folate. Dihydrofolate + NAD+ <=> Folate + NADH + H+ (R02235, EC 1.5.1.3). Catalysed by dihydrofolate reductase: R0135_11145.
* Folate <=> Tetrahydrofolate. Tetrahydrofolate + 2 NAD+ <=> Folate + 2 NADH + 2 H+ (R00937, EC 1.5.1.3). Catalysed by dihydrofolate reductase: R0135_11145.
* Tetrahydrofolate <=> 10-Formyltetrahydrofolate. 10-Formyltetrahydrofolate + H2O <=> Formate + Tetrahydrofolate (R00944, EC 3.5.1.10). Catalysed by formyltetrahydrofolate deformylase: purU (R0135_04845).
* Folinic acid <=> 5,10-Methenyltetrahydrofolate. ATP + Folinic acid + H+ <=> ADP + Orthophosphate + 5,10-Methenyltetrahydrofolate (R02301, EC 6.3.3.2). Catalysed by 5-formyltetrahydrofolate cyclo-ligase: R0135_11220.
* Tetrahydrofolate <=> 10-Formyltetrahydrofolate. L-Methionyl-tRNA + 10-Formyltetrahydrofolate <=> Tetrahydrofolate + N-Formylmethionyl-tRNA (R03940, EC 2.1.2.9). Catalysed by methionyl-tRNA formyltransferase: fmt (R0135_11900).
* Tetrahydrofolate <=> 5,10-Methenyltetrahydrofolate. 5'-Phosphoribosylglycinamide + 5,10-Methenyltetrahydrofolate + H2O <=> 5'-Phosphoribosyl-N-formylglycinamide + Tetrahydrofolate (R04326, EC 2.1.2.2). Catalysed by phosphoribosylglycinamide formyltransferase 1: purN.
* Folate <=> Tetrahydrofolate. Tetrahydrofolate + 2 NADP+ <=> Folate + 2 NADPH + 2 H+ (R00940, EC 1.5.1.3). Catalysed by dihydrofolate reductase: R0135_11145.
* Dihydrofolate <=> Folate. Dihydrofolate + NADP+ <=> Folate + NADPH + H+ (R02236, EC 1.5.1.3). Catalysed by dihydrofolate reductase: R0135_11145.
* L-Methionine <=> Methanethiol. O-Acetyl-L-homoserine + Methanethiol <=> L-Methionine + Acetate (R00651, EC 2.5.1.49). Catalysed by O-acetylhomoserine (thiol)-lyase: R0135_07890.
* Thiosulfate <=> Sulfite. Thiosulfate + Cyanide ion <=> Sulfite + Thiocyanate (R01931, EC 2.8.1.1). Catalysed by thiosulfate/3-mercaptopyruvate sulfurtransferase: R0135_06890; thiosulfate sulfurtransferase: R0135_13775.
* P1,P4-Bis(5'-adenosyl)tetraphosphate <=> ADP. P1,P4-Bis(5'-adenosyl)tetraphosphate + H2O <=> 2 ADP (R00125, EC 3.6.1.41). Catalysed by bis(5'-nucleosyl)-tetraphosphatase (symmetrical): R0135_14370.
* AMP <=> Adenine. AMP + H2O <=> Adenine + D-Ribose 5-phosphate (R00182, EC 3.2.2.4). Catalysed by pyrimidine/purine-5'-nucleotide nucleosidase: ppnN (R0135_08535).
* Adenosine <=> Adenine. Adenosine + Orthophosphate <=> Adenine + alpha-D-Ribose 1-phosphate (R01561, EC 2.4.2.1). Catalysed by purine-nucleoside/S-methyl-5'-thioadenosine phosphorylase / adenosine deaminase: pgeF.
* ATP <=> AMP. ATP + H2O <=> AMP + Diphosphate (R00087, EC 3.6.1.9). Catalysed by nucleoside triphosphate diphosphatase: mazG.
* ATP <=> 3',5'-Cyclic AMP. ATP <=> 3',5'-Cyclic AMP + Diphosphate (R00089, EC 4.6.1.1). Catalysed by adenylate cyclase: R0135_00815, R0135_06550.
* 3',5'-Cyclic AMP <=> AMP. 3',5'-Cyclic AMP + H2O <=> AMP (R00191, EC 3.1.4.53). Catalysed by 3',5'-cyclic-AMP phosphodiesterase: cpdA (R0135_12165).
* dATP <=> dADP. dATP + Pyruvate <=> dADP + Phosphoenolpyruvate (R01138, EC 2.7.1.40). Catalysed by pyruvate kinase: pyk.
* dADP <=> dAMP. ATP + dAMP <=> ADP + dADP (R01547, EC 2.7.4.3). Catalysed by adenylate kinase: adk.
* dAMP <=> Deoxyadenosine. dAMP + H2O <=> Deoxyadenosine + Orthophosphate (R02088, EC 3.1.3.5). Catalysed by 5'-nucleotidase: R0135_02540.
* Deoxyadenosine <=> Deoxyinosine. Deoxyadenosine + H2O <=> Deoxyinosine + Ammonia (R02556, EC 3.5.4.4). Catalysed by adenosine deaminase: R0135_00410.
* L-Methionine <=> L-Methionine S-oxide. L-Methionine + Thioredoxin disulfide + H2O <=> L-Methionine S-oxide + Thioredoxin (R02025, EC 1.8.4.14). Catalysed by L-methionine (R)-S-oxide reductase: R0135_14900.
* Cob(I)yrinate a,c diamide <=> Adenosyl cobyrinate a,c diamide. Cob(I)yrinate a,c diamide + ATP <=> Adenosyl cobyrinate a,c diamide + Triphosphate (R05220, EC 2.5.1.17). Catalysed by cob(I)alamin adenosyltransferase: cobO.
* Phytyl diphosphate <=> Geranylgeranyl diphosphate. Geranylgeranyl diphosphate + 3 H+ + 3 NADPH <=> Phytyl diphosphate + 3 NADP+ (R02063, EC 1.3.1.83). Catalysed by geranylgeranyl diphosphate/geranylgeranyl-bacteriochlorophyllide a reductase: R0135_17315.
* Hypoxanthine <=> Adenine. Adenine + H2O <=> Hypoxanthine + Ammonia (R01244, EC 3.5.4.2). Catalysed by adenine deaminase: R0135_13370; adenine deaminase: add (R0135_00355), R0135_00425.
* all-trans-Neurosporene <=> Chloroxanthin. all-trans-Neurosporene + H2O <=> Chloroxanthin (R07532, EC 4.2.1.131). Catalysed by carotenoid 1,2-hydratase: R0135_17170.
